One subsystem of NL_bin_6_pep (JianfengLiu1/Biohydrogen_GEMs_iMeta), a genome-scale metabolic model of an organism or community that the file does not name: 3 reactions and 8 genes.
The model file names no subsystems; reactions are grouped by the subsystem or pathway that their identifiers have in BiGG, VMH, KEGG or MetaCyc, so a group may be only a fragment of its pathway.

1. Glycine-cleavage complex, EC 1.4.4.2
   Glycine + H+ + Lipoylprotein S2X => S Aminomethyldihydrolipoylprotein CH6NS2X + CO2  (cytosol)
   Genes: (NL_bin_6_GM000502 and NL_bin_6_GM000503) or (NL_bin_6_GM000412 and NL_bin_6_GM000502 and NL_bin_6_GM000503)
   KEGG R03425; MetaNetX MNXR100067

2. 2-Oxobutanoate dehydrogenase, cytosolic
   2-Oxobutanoate + CoA + NAD+ => CO2 + NADH + Propanoyl-CoA  (cytosol)
   Genes: (NL_bin_6_GM001009 and NL_bin_6_GM001010 and NL_bin_6_GM001011) or (NL_bin_6_GM001008 and NL_bin_6_GM001009 and NL_bin_6_GM001010 and NL_bin_6_GM001011)
   Rhea 33223, 33224; MetaNetX MNXR102133

3. Serine racemase, EC 5.1.1.10, 5.1.1.18
   L-Serine <=> D-Serine  (cytosol)
   Genes: NL_bin_6_GM000866
   Rhea 10980, 10981; KEGG R00589; MetaNetX MNXR104348

Subsystem: Glycine, serine and threonine metabolism